One subsystem of KBase model GCF_001687565.2, a genome-scale metabolic model of Planococcus antarcticus DSM 14505: 7 reactions and 4 genes.
The model file names no subsystems; reactions are grouped by the subsystem or pathway that their identifiers have in BiGG, VMH, KEGG or MetaCyc, so a group may be only a fragment of its pathway.

reaction | equation | compartment | EC | gene rule | PMID
Lactose galactohydrolase | H2O + LACT <-> D-Glucose + Galactose | cytosol | 3.2.1.108, 3.2.1.23 | BBH88_RS03590 | -
Maltodextrin glucosidase (maltopentaose) | H2O + Maltopentaose <-> D-Glucose + Maltotetraose | cytosol | - | BBH88_RS03440 | -
Maltodextrin glucosidase (maltohexaose) | H2O + Maltohexaose <-> D-Glucose + Maltopentaose | cytosol | - | BBH88_RS03440 | -
Maltodextrin glucosidase (maltotetraose) | H2O + Maltotetraose <-> D-Glucose + Amylotriose | cytosol | - | BBH88_RS03440 | -
Maltodextrin glucosidase (maltoheptaose) | H2O + Maltoheptaose <-> D-Glucose + Maltohexaose | cytosol | - | BBH88_RS03440 | -
Acetyl-CoA:maltose O-acetyltransferase | Acetyl-CoA + Maltose -> CoA + Acetyl-maltose | cytosol | 2.3.1.79 | BBH88_RS03410 | -
D-Mannitol-1-phosphate:NAD+ 5-oxidoreductase | NAD + D-mannitol-1-phosphate <-> NADH + H+ + D-fructose-6-phosphate | cytosol | 1.1.1.17 | BBH88_RS18050 | -

Subsystem: Alternate Carbon Metabolism